Transport in an organism or community that the file does not name (part 59 of 102)
Subsystem of modelKMX_Amylase (edkerk/pcSecYeastSpecies), a genome-scale metabolic model of an organism or community that the file does not name. It holds 21476 reactions and 269 genes.
The model file names no subsystems; reactions are grouped by the subsystem or pathway that their identifiers have in BiGG, VMH, KEGG or MetaCyc, so a group may be only a fragment of its pathway.

- KLMA_50040_folding [cell envelope] => r 1373 1 complex [cytoplasm]. r_1373_1_complex_formation, no gene assigned.
- KLMA_50040_folding [cell envelope] => r 1374 1 complex [cytoplasm]. r_1374_1_complex_formation, no gene assigned.
- KLMA_50040_folding [cell envelope] => r 1375 1 complex [cytoplasm]. r_1375_1_complex_formation, no gene assigned.
- KLMA_50040_folding [cell envelope] => r 1376 1 complex [cytoplasm]. r_1376_1_complex_formation, no gene assigned.
- KLMA_50040_folding [cell envelope] => r 1377 1 complex [cytoplasm]. r_1377_1_complex_formation, no gene assigned.
- KLMA_50040_folding [cell envelope] => r 1378 1 complex [cytoplasm]. r_1378_1_complex_formation, no gene assigned.
- KLMA_50040_folding [cell envelope] => r 1379 1 complex [cytoplasm]. r_1379_1_complex_formation, no gene assigned.
- KLMA_50040_folding [cell envelope] => r 1401 1 complex [cytoplasm]. r_1401_1_complex_formation, no gene assigned.
- KLMA_50040_folding [cell envelope] => r 1402 1 complex [cytoplasm]. r_1402_1_complex_formation, no gene assigned.
- KLMA_50040_folding [cell envelope] => r 1403 1 complex [cytoplasm]. r_1403_1_complex_formation, no gene assigned.
- KLMA_50040_folding [cell envelope] => r 1559 1 complex [cytoplasm]. r_1559_1_complex_formation, no gene assigned.
- KLMA_50040_folding [cell envelope] => r 1560 1 complex [cytoplasm]. r_1560_1_complex_formation, no gene assigned.
- 15 ATP [cytoplasm] + 15 H2O [cytoplasm] + KLMA 50049 translocate 3 [cytoplasm] => 15 H+ [cytoplasm] + 15 ADP [cytoplasm] + 15 phosphate [cytoplasm] + KLMA_50049 [endoplasmic reticulum]. KLMA_50049_Post_translation_PSTA_sec_BIP_NEFS_complex, no gene assigned.
- 8 Ubiquitin for Transfer [cytoplasm] + KLMA_50049_misf_G5 [endoplasmic reticulum] => 8 Ubiquitin [cytoplasm] + KLMA 50049 misf G6 [cytoplasm]. KLMA_50049_Survaliancecplx formation of misfoled protein_Yos9p_Hrd1p_Hrd3p, no gene assigned.
- H2O [cytoplasm] + GTP [cytoplasm] + KLMA 50049 mature[Golgi] [Golgi] => H+ [cytoplasm] + phosphate [cytoplasm] + GDP [cytoplasm] + KLMA_50049_folding [cell envelope]. KLMA 50049 mature LDSV Arf1p Sec3p Sec5p Sec6p Sec8p Sec10p Sec15p Exo70p Exo84p Sec4p Chc1p Clc1p, no gene assigned.
- KLMA_50049_folding [cell envelope] => r 1394 8 fwd complex [cytoplasm]. r_1394_8_fwd_complex_formation, no gene assigned.
- KLMA_50049_folding [cell envelope] => r 1394 8 rvs complex [cytoplasm]. r_1394_8_rvs_complex_formation, no gene assigned.
- KLMA_50049_folding [cell envelope] => r 1396 4 complex [cytoplasm]. r_1396_4_complex_formation, no gene assigned.
- KLMA_50049_folding [cell envelope] => r 1404 4 complex [cytoplasm]. r_1404_4_complex_formation, no gene assigned.
- KLMA 50050 peptide [cytoplasm] => KLMA 50050 peptide [mitochondrion]. Importing KLMA_50050 into m, no gene assigned.
- KLMA 50050 subunit [mitochondrion] => KLMA 50050 subunit [cytoplasm]. export KLMA_50050 subunit from m, no gene assigned.
- H2O [cytoplasm] + KLMA 50065 translocate 3 [cytoplasm] => KLMA_50065 [endoplasmic reticulum] + KLMA_50065_sp [endoplasmic reticulum]. KLMA_50065 Signal peptidase, no gene assigned.
- KLMA_50065_sp [endoplasmic reticulum] => KLMA 50065 sp [cytoplasm]. KLMA_50065_export sp to cytosol, no gene assigned.
- 8 Ubiquitin for Transfer [cytoplasm] + KLMA_50065_misf_G5 [endoplasmic reticulum] => 8 Ubiquitin [cytoplasm] + KLMA 50065 misf G6 [cytoplasm]. KLMA_50065_Survaliancecplx formation of misfoled protein_Yos9p_Hrd1p_Hrd3p, no gene assigned.
- H2O [cytoplasm] + GTP [cytoplasm] + KLMA 50065 mature[Golgi] [Golgi] => H+ [cytoplasm] + phosphate [cytoplasm] + GDP [cytoplasm] + KLMA_50065_folding [cell envelope]. KLMA 50065 mature LDSV Arf1p Sec3p Sec5p Sec6p Sec8p Sec10p Sec15p Exo70p Exo84p Sec4p Chc1p Clc1p, no gene assigned.
- KLMA_50065_folding [cell envelope] => r 1584 5 fwd complex [cytoplasm]. r_1584_5_fwd_complex_formation, no gene assigned.
- KLMA_50065_folding [cell envelope] => r 1584 5 rvs complex [cytoplasm]. r_1584_5_rvs_complex_formation, no gene assigned.
- KLMA_50065_folding [cell envelope] => r 1643 5 fwd complex [cytoplasm]. r_1643_5_fwd_complex_formation, no gene assigned.
- KLMA_50065_folding [cell envelope] => r 1643 5 rvs complex [cytoplasm]. r_1643_5_rvs_complex_formation, no gene assigned.
- H2O [cytoplasm] + KLMA 50071 translocate 3 [cytoplasm] => KLMA_50071 [endoplasmic reticulum] + KLMA_50071_sp [endoplasmic reticulum]. KLMA_50071 Signal peptidase, no gene assigned.
- 3 Glucose(3)Mannose(9)GlucoseNAc(2)-PP-dolichol [endoplasmic reticulum] + KLMA_50071 [endoplasmic reticulum] => 3 dolichyl phosphate[endoplasmic reticulum] + KLMA_50071_G3M9 [endoplasmic reticulum]. KLMA_50071_ERNG_NG_OSTC_complex ER N-glycosylation, no gene assigned.
- KLMA_50071_sp [endoplasmic reticulum] => KLMA 50071 sp [cytoplasm]. KLMA_50071_export sp to cytosol, no gene assigned.
- 8 Ubiquitin for Transfer [cytoplasm] + KLMA_50071_M9_misf_G5 [endoplasmic reticulum] => 8 Ubiquitin [cytoplasm] + KLMA 50071 M9 misf G6 [cytoplasm]. KLMA 50071 M9 ERADM sec Sbh1p Sss1p Ssh1p Cdc48p Ubx2p Ufd1p Npl4p complex, no gene assigned.
- KLMA 50071 M9 misf G6 [cytoplasm] => 6 N-acetyl-alpha-D-glucosamine 1-phosphate [cytoplasm] + 21 D-mannose [endoplasmic reticulum] + KLMA 50071 misfolding [cytoplasm]. KLMA 50071 M9 ERAD sec Dsk2p Rad23p Png1p Uba1p complex, no gene assigned.
- 2 H2O [cytoplasm] + 2 GTP [cytoplasm] + KLMA 50071 M8 GNG G4 mature[Golgi] [Golgi] => 2 H+ [cytoplasm] + 2 phosphate [cytoplasm] + 2 GDP [cytoplasm] + KLMA 50071 M8 GNG G4 mature COPI G1 [cytoplasm]. KLMA 50071 M8 GNG G4 mature GLER COPI formation Arf1p Gea1p Gea2p Rer1p Erd2p Cop1p Sec26p Sec27p Sec21p Ret2p Sec28p Ret3p, no gene assigned.
- KLMA 50071 M8 GNG G4 mature COPI G1 [cytoplasm] => KLMA_50071_mature [endoplasmic reticulum]. KLMA 50071 M8 GNG G4 mature GLER COPI uncoating and fission Rer1p Ret2p Cop1p Sec27p Sec21p Bet1p, no gene assigned.
- KLMA_50071_mature [endoplasmic reticulum] => KLMA_50071_folding [endoplasmic reticulum membrane]. KLMA_50071_M8_GNG_G4_mature_GLER3_final demand, no gene assigned.
- KLMA_50071_folding [endoplasmic reticulum membrane] => r 0917 complex [cytoplasm]. r_0917_complex_formation, no gene assigned.
- KLMA_50071_folding [endoplasmic reticulum membrane] => r 0918 complex [cytoplasm]. r_0918_complex_formation, no gene assigned.
- 8 ATP [cytoplasm] + 8 H2O [cytoplasm] + KLMA 50073 translocate 3 [cytoplasm] => 8 H+ [cytoplasm] + 8 ADP [cytoplasm] + 8 phosphate [cytoplasm] + KLMA_50073 [endoplasmic reticulum]. KLMA_50073_Post_translation_PSTA_sec_BIP_NEFS_complex, no gene assigned.
- 8 Ubiquitin for Transfer [cytoplasm] + KLMA_50073_misf_G5 [endoplasmic reticulum] => 8 Ubiquitin [cytoplasm] + KLMA 50073 misf G6 [cytoplasm]. KLMA_50073_ERADM_sec_Sbh1p_Sss1p_Ssh1p_Cdc48p_Ubx2p_Ufd1p_Npl4p_complex, no gene assigned.
- 2 H2O [cytoplasm] + 2 GTP [cytoplasm] + KLMA 50073 mature[Golgi] [Golgi] => 2 H+ [cytoplasm] + 2 phosphate [cytoplasm] + 2 GDP [cytoplasm] + KLMA 50073 mature COPI G1 [cytoplasm]. KLMA 50073 mature GLER COPI formation Arf1p Gea1p Gea2p Rer1p Erd2p Cop1p Sec26p Sec27p Sec21p Ret2p Sec28p Ret3p, no gene assigned.
- KLMA 50073 mature COPI G1 [cytoplasm] => KLMA_50073_mature [endoplasmic reticulum]. KLMA 50073 mature GLER COPI uncoating and fission Rer1p Ret2p Cop1p Sec27p Sec21p Bet1p, no gene assigned.
- KLMA_50073_mature [endoplasmic reticulum] => KLMA_50073_folding [endoplasmic reticulum membrane]. KLMA_50073_mature_GLER3_final demand, no gene assigned.
- KLMA_50073_folding [endoplasmic reticulum membrane] => r 0398 complex [cytoplasm]. r_0398_complex_formation, no gene assigned.
- 12 ATP [cytoplasm] + 12 H2O [cytoplasm] + KLMA 50087 translocate 3 [cytoplasm] => 12 H+ [cytoplasm] + 12 ADP [cytoplasm] + 12 phosphate [cytoplasm] + KLMA_50087 [endoplasmic reticulum]. KLMA_50087_Post_translation_PSTA_sec_BIP_NEFS_complex, no gene assigned.
- 8 Ubiquitin for Transfer [cytoplasm] + KLMA_50087_misf_G5 [endoplasmic reticulum] => 8 Ubiquitin [cytoplasm] + KLMA 50087 misf G6 [cytoplasm]. KLMA_50087_ERADM_sec_Sbh1p_Sss1p_Ssh1p_Cdc48p_Ubx2p_Ufd1p_Npl4p_complex, no gene assigned.
- 2 H2O [cytoplasm] + 2 GTP [cytoplasm] + KLMA 50087 mature[Golgi] [Golgi] => 2 H+ [cytoplasm] + 2 phosphate [cytoplasm] + 2 GDP [cytoplasm] + KLMA 50087 mature COPI G1 [cytoplasm]. KLMA 50087 mature GLER COPI formation Arf1p Gea1p Gea2p Rer1p Erd2p Cop1p Sec26p Sec27p Sec21p Ret2p Sec28p Ret3p, no gene assigned.
- KLMA 50087 mature COPI G1 [cytoplasm] => KLMA_50087_mature [endoplasmic reticulum]. KLMA 50087 mature GLER COPI uncoating and fission Rer1p Ret2p Cop1p Sec27p Sec21p Bet1p, no gene assigned.
- KLMA 50095 peptide [cytoplasm] => KLMA 50095 peptide [mitochondrion]. Importing KLMA_50095 into m, no gene assigned.
- KLMA 50095 subunit [mitochondrion] => KLMA 50095 subunit [cytoplasm]. export KLMA_50095 subunit from m, no gene assigned.
- KLMA 50104 peptide [cytoplasm] => KLMA 50104 peptide [mitochondrion]. Importing KLMA_50104 into m, no gene assigned.
- KLMA 50104 subunit [mitochondrion] => KLMA 50104 subunit [cytoplasm]. export KLMA_50104 subunit from m, no gene assigned.
- 3 ATP [cytoplasm] + 3 H2O [cytoplasm] + KLMA 50112 translocate 3 [cytoplasm] => 3 H+ [cytoplasm] + 3 ADP [cytoplasm] + 3 phosphate [cytoplasm] + KLMA_50112 [endoplasmic reticulum]. KLMA_50112_Post_translation_PSTA_sec_BIP_NEFS_complex, no gene assigned.
- 8 Ubiquitin for Transfer [cytoplasm] + KLMA_50112_misf_G5 [endoplasmic reticulum] => 8 Ubiquitin [cytoplasm] + KLMA 50112 misf G6 [cytoplasm]. KLMA_50112_Survaliancecplx formation of misfoled protein_Yos9p_Hrd1p_Hrd3p, no gene assigned.
- H2O [cytoplasm] + GTP [cytoplasm] + KLMA 50112 mature[Golgi] [Golgi] => H+ [cytoplasm] + phosphate [cytoplasm] + GDP [cytoplasm] + KLMA_50112_folding [cell envelope]. KLMA 50112 mature LDSV Arf1p Sec3p Sec5p Sec6p Sec8p Sec10p Sec15p Exo70p Exo84p Sec4p Chc1p Clc1p, no gene assigned.
- KLMA_50112_folding [cell envelope] => r 1567 3 complex [cytoplasm]. r_1567_3_complex_formation, no gene assigned.
- KLMA_50112_folding [cell envelope] => r 1627 3 complex [cytoplasm]. r_1627_3_complex_formation, no gene assigned.
- KLMA_50112_folding [cell envelope] => r 1645 3 complex [cytoplasm]. r_1645_3_complex_formation, no gene assigned.
- KLMA_50112_folding [cell envelope] => r 1652 3 complex [cytoplasm]. r_1652_3_complex_formation, no gene assigned.
- KLMA_50112_folding [cell envelope] => r 1656 3 complex [cytoplasm]. r_1656_3_complex_formation, no gene assigned.
- KLMA_50112_folding [cell envelope] => r 1680 3 complex [cytoplasm]. r_1680_3_complex_formation, no gene assigned.
- 33 ATP [cytoplasm] + 33 H2O [cytoplasm] + KLMA 50118 translocate 3 [cytoplasm] => 33 H+ [cytoplasm] + 33 ADP [cytoplasm] + 33 phosphate [cytoplasm] + KLMA_50118 [endoplasmic reticulum]. KLMA_50118_Post_translation_PSTA_sec_BIP_NEFS_complex, no gene assigned.
- 8 Ubiquitin for Transfer [cytoplasm] + KLMA_50118_misf_G5 [endoplasmic reticulum] => 8 Ubiquitin [cytoplasm] + KLMA 50118 misf G6 [cytoplasm]. KLMA_50118_Survaliancecplx formation of misfoled protein_Yos9p_Hrd1p_Hrd3p, no gene assigned.
- H2O [cytoplasm] + GTP [cytoplasm] + KLMA 50118 mature[Golgi] [Golgi] => H+ [cytoplasm] + phosphate [cytoplasm] + GDP [cytoplasm] + KLMA_50118_folding [cell envelope]. KLMA 50118 mature LDSV Arf1p Sec3p Sec5p Sec6p Sec8p Sec10p Sec15p Exo70p Exo84p Sec4p Chc1p Clc1p, no gene assigned.
- KLMA_50118_folding [cell envelope] => r 1222 2 complex [cytoplasm]. r_1222_2_complex_formation, no gene assigned.
- KLMA_50118_folding [cell envelope] => r 1232 2 complex [cytoplasm]. r_1232_2_complex_formation, no gene assigned.
- KLMA_50118_folding [cell envelope] => r 1234 2 complex [cytoplasm]. r_1234_2_complex_formation, no gene assigned.
- KLMA_50118_folding [cell envelope] => r 1236 2 complex [cytoplasm]. r_1236_2_complex_formation, no gene assigned.
- KLMA_50118_folding [cell envelope] => r 1240 2 complex [cytoplasm]. r_1240_2_complex_formation, no gene assigned.
- KLMA_50118_folding [cell envelope] => r 1248 4 complex [cytoplasm]. r_1248_4_complex_formation, no gene assigned.
- KLMA_50118_folding [cell envelope] => r 1260 4 complex [cytoplasm]. r_1260_4_complex_formation, no gene assigned.
- KLMA_50118_folding [cell envelope] => r 1276 2 complex [cytoplasm]. r_1276_2_complex_formation, no gene assigned.
- KLMA_50118_folding [cell envelope] => r 1277 2 complex [cytoplasm]. r_1277_2_complex_formation, no gene assigned.
- KLMA_50118_folding [cell envelope] => r 1278 2 complex [cytoplasm]. r_1278_2_complex_formation, no gene assigned.
- KLMA_50118_folding [cell envelope] => r 1288 2 complex [cytoplasm]. r_1288_2_complex_formation, no gene assigned.
- KLMA_50118_folding [cell envelope] => r 1307 2 complex [cytoplasm]. r_1307_2_complex_formation, no gene assigned.
- KLMA_50118_folding [cell envelope] => r 1308 2 complex [cytoplasm]. r_1308_2_complex_formation, no gene assigned.
- H2O [cytoplasm] + KLMA 50121 translocate 3 [cytoplasm] => KLMA_50121 [endoplasmic reticulum] + KLMA_50121_sp [endoplasmic reticulum]. KLMA_50121 Signal peptidase, no gene assigned.
- dolichyl D-mannosyl phosphate [endoplasmic reticulum] + KLMA_50121 [endoplasmic reticulum] => dolichyl phosphate[endoplasmic reticulum] + KLMA_50121_OG_M1 [endoplasmic reticulum]. KLMA_50121_OG_EROG_Pmt2p_Pmt5p_Pmt1p_Pmt6p_Pmt4p_Pmt3p_complex ER O-glycosylation, no gene assigned.
- 2 Glucose(3)Mannose(9)GlucoseNAc(2)-PP-dolichol [endoplasmic reticulum] + KLMA_50121_OG_M1 [endoplasmic reticulum] => 2 dolichyl phosphate[endoplasmic reticulum] + KLMA_50121_OG_M1_G3M9 [endoplasmic reticulum]. KLMA_50121_OG_M1_ERNG_NG_OSTC_complex ER N-glycosylation, no gene assigned.
- KLMA_50121_sp [endoplasmic reticulum] => KLMA 50121 sp [cytoplasm]. KLMA_50121_export sp to cytosol, no gene assigned.
- 8 Ubiquitin for Transfer [cytoplasm] + KLMA_50121_OG_M1_M9_misf_G5 [endoplasmic reticulum] => 8 Ubiquitin [cytoplasm] + KLMA 50121 OG M1 M9 misf G6 [cytoplasm]. KLMA_50121_OG_M1_M9_Survaliancecplx formation of misfoled protein_Yos9p_Hrd1p_Hrd3p, no gene assigned.
- KLMA 50121 OG M1 M9 misf G6 [cytoplasm] => 4 N-acetyl-alpha-D-glucosamine 1-phosphate [cytoplasm] + 15 D-mannose [endoplasmic reticulum] + KLMA 50121 misfolding [cytoplasm]. KLMA 50121 OG M1 M9 ERAD sec Dsk2p Rad23p Png1p Uba1p complex, no gene assigned.
- H2O [cytoplasm] + GTP [cytoplasm] + KLMA 50121 OG M1 M8 GNG G4 GOG G2 mature[Golgi] [Golgi] => H+ [cytoplasm] + phosphate [cytoplasm] + GDP [cytoplasm] + KLMA_50121_folding [cell envelope]. KLMA 50121 OG M1 M8 GNG G4 GOG G2 mature LDSV Arf1p Sec3p Sec5p Sec6p Sec8p Sec10p Sec15p Exo70p Exo84p Sec4p Chc1p Clc1p, no gene assigned.
- KLMA_50121_folding [cell envelope] => r 1310 7 fwd complex [cytoplasm]. r_1310_7_fwd_complex_formation, no gene assigned.
- KLMA_50121_folding [cell envelope] => r 1310 7 rvs complex [cytoplasm]. r_1310_7_rvs_complex_formation, no gene assigned.
- KLMA_50121_folding [cell envelope] => r 1360 7 fwd complex [cytoplasm]. r_1360_7_fwd_complex_formation, no gene assigned.
- KLMA_50121_folding [cell envelope] => r 1360 7 rvs complex [cytoplasm]. r_1360_7_rvs_complex_formation, no gene assigned.
- KLMA_50121_folding [cell envelope] => r 1478 16 fwd complex [cytoplasm]. r_1478_16_fwd_complex_formation, no gene assigned.
- KLMA_50121_folding [cell envelope] => r 1478 16 rvs complex [cytoplasm]. r_1478_16_rvs_complex_formation, no gene assigned.
- 15 ATP [cytoplasm] + 15 H2O [cytoplasm] + KLMA 50139 translocate 3 [cytoplasm] => 15 H+ [cytoplasm] + 15 ADP [cytoplasm] + 15 phosphate [cytoplasm] + KLMA_50139 [endoplasmic reticulum]. KLMA_50139_Post_translation_PSTA_sec_BIP_NEFS_complex, no gene assigned.
- 8 Ubiquitin for Transfer [cytoplasm] + KLMA_50139_misf_G5 [endoplasmic reticulum] => 8 Ubiquitin [cytoplasm] + KLMA 50139 misf G6 [cytoplasm]. KLMA_50139_Survaliancecplx formation of misfoled protein_Yos9p_Hrd1p_Hrd3p, no gene assigned.
- H2O [cytoplasm] + GTP [cytoplasm] + KLMA 50139 mature[Golgi] [Golgi] => H+ [cytoplasm] + phosphate [cytoplasm] + GDP [cytoplasm] + KLMA_50139_folding [cell envelope]. KLMA 50139 mature LDSV Arf1p Sec3p Sec5p Sec6p Sec8p Sec10p Sec15p Exo70p Exo84p Sec4p Chc1p Clc1p, no gene assigned.
- KLMA_50139_folding [cell envelope] => r 1414 9 fwd complex [cytoplasm]. r_1414_9_fwd_complex_formation, no gene assigned.
- KLMA_50139_folding [cell envelope] => r 1414 9 rvs complex [cytoplasm]. r_1414_9_rvs_complex_formation, no gene assigned.
- KLMA_50139_folding [cell envelope] => r 1415 21 fwd complex [cytoplasm]. r_1415_21_fwd_complex_formation, no gene assigned.
- KLMA_50139_folding [cell envelope] => r 1415 21 rvs complex [cytoplasm]. r_1415_21_rvs_complex_formation, no gene assigned.
- KLMA_50139_folding [cell envelope] => r 1425 23 fwd complex [cytoplasm]. r_1425_23_fwd_complex_formation, no gene assigned.
- KLMA_50139_folding [cell envelope] => r 1425 23 rvs complex [cytoplasm]. r_1425_23_rvs_complex_formation, no gene assigned.
- KLMA_50139_folding [cell envelope] => r 1435 21 fwd complex [cytoplasm]. r_1435_21_fwd_complex_formation, no gene assigned.
- KLMA_50139_folding [cell envelope] => r 1435 21 rvs complex [cytoplasm]. r_1435_21_rvs_complex_formation, no gene assigned.
- KLMA_50139_folding [cell envelope] => r 1436 21 fwd complex [cytoplasm]. r_1436_21_fwd_complex_formation, no gene assigned.
- KLMA_50139_folding [cell envelope] => r 1436 21 rvs complex [cytoplasm]. r_1436_21_rvs_complex_formation, no gene assigned.
- KLMA_50139_folding [cell envelope] => r 1441 21 fwd complex [cytoplasm]. r_1441_21_fwd_complex_formation, no gene assigned.
- KLMA_50139_folding [cell envelope] => r 1441 21 rvs complex [cytoplasm]. r_1441_21_rvs_complex_formation, no gene assigned.
- KLMA_50139_folding [cell envelope] => r 1447 10 fwd complex [cytoplasm]. r_1447_10_fwd_complex_formation, no gene assigned.
- KLMA_50139_folding [cell envelope] => r 1447 10 rvs complex [cytoplasm]. r_1447_10_rvs_complex_formation, no gene assigned.
- KLMA_50139_folding [cell envelope] => r 1452 25 fwd complex [cytoplasm]. r_1452_25_fwd_complex_formation, no gene assigned.
- KLMA_50139_folding [cell envelope] => r 1452 25 rvs complex [cytoplasm]. r_1452_25_rvs_complex_formation, no gene assigned.
- KLMA_50139_folding [cell envelope] => r 1453 23 fwd complex [cytoplasm]. r_1453_23_fwd_complex_formation, no gene assigned.
- KLMA_50139_folding [cell envelope] => r 1453 23 rvs complex [cytoplasm]. r_1453_23_rvs_complex_formation, no gene assigned.
- KLMA_50139_folding [cell envelope] => r 1455 21 fwd complex [cytoplasm]. r_1455_21_fwd_complex_formation, no gene assigned.
- KLMA_50139_folding [cell envelope] => r 1455 21 rvs complex [cytoplasm]. r_1455_21_rvs_complex_formation, no gene assigned.
- KLMA_50139_folding [cell envelope] => r 1457 19 fwd complex [cytoplasm]. r_1457_19_fwd_complex_formation, no gene assigned.
- KLMA_50139_folding [cell envelope] => r 1457 19 rvs complex [cytoplasm]. r_1457_19_rvs_complex_formation, no gene assigned.
- KLMA_50139_folding [cell envelope] => r 1458 24 fwd complex [cytoplasm]. r_1458_24_fwd_complex_formation, no gene assigned.
- KLMA_50139_folding [cell envelope] => r 1458 24 rvs complex [cytoplasm]. r_1458_24_rvs_complex_formation, no gene assigned.
- KLMA_50139_folding [cell envelope] => r 1459 24 fwd complex [cytoplasm]. r_1459_24_fwd_complex_formation, no gene assigned.
- KLMA_50139_folding [cell envelope] => r 1459 24 rvs complex [cytoplasm]. r_1459_24_rvs_complex_formation, no gene assigned.
- KLMA_50139_folding [cell envelope] => r 1460 29 fwd complex [cytoplasm]. r_1460_29_fwd_complex_formation, no gene assigned.
- KLMA_50139_folding [cell envelope] => r 1460 29 rvs complex [cytoplasm]. r_1460_29_rvs_complex_formation, no gene assigned.
- KLMA_50139_folding [cell envelope] => r 1464 30 fwd complex [cytoplasm]. r_1464_30_fwd_complex_formation, no gene assigned.
- KLMA_50139_folding [cell envelope] => r 1464 30 rvs complex [cytoplasm]. r_1464_30_rvs_complex_formation, no gene assigned.
- KLMA_50139_folding [cell envelope] => r 1465 23 fwd complex [cytoplasm]. r_1465_23_fwd_complex_formation, no gene assigned.
- KLMA_50139_folding [cell envelope] => r 1465 23 rvs complex [cytoplasm]. r_1465_23_rvs_complex_formation, no gene assigned.
- KLMA_50139_folding [cell envelope] => r 1467 22 fwd complex [cytoplasm]. r_1467_22_fwd_complex_formation, no gene assigned.
- KLMA_50139_folding [cell envelope] => r 1467 22 rvs complex [cytoplasm]. r_1467_22_rvs_complex_formation, no gene assigned.
- KLMA_50139_folding [cell envelope] => r 1468 23 fwd complex [cytoplasm]. r_1468_23_fwd_complex_formation, no gene assigned.
- KLMA_50139_folding [cell envelope] => r 1468 23 rvs complex [cytoplasm]. r_1468_23_rvs_complex_formation, no gene assigned.
- KLMA_50139_folding [cell envelope] => r 1469 23 fwd complex [cytoplasm]. r_1469_23_fwd_complex_formation, no gene assigned.
- KLMA_50139_folding [cell envelope] => r 1469 23 rvs complex [cytoplasm]. r_1469_23_rvs_complex_formation, no gene assigned.
- KLMA_50139_folding [cell envelope] => r 1471 24 fwd complex [cytoplasm]. r_1471_24_fwd_complex_formation, no gene assigned.
- KLMA_50139_folding [cell envelope] => r 1471 24 rvs complex [cytoplasm]. r_1471_24_rvs_complex_formation, no gene assigned.
- KLMA_50139_folding [cell envelope] => r 1472 24 fwd complex [cytoplasm]. r_1472_24_fwd_complex_formation, no gene assigned.
- KLMA_50139_folding [cell envelope] => r 1472 24 rvs complex [cytoplasm]. r_1472_24_rvs_complex_formation, no gene assigned.
- KLMA_50139_folding [cell envelope] => r 1473 24 fwd complex [cytoplasm]. r_1473_24_fwd_complex_formation, no gene assigned.
- KLMA_50139_folding [cell envelope] => r 1473 24 rvs complex [cytoplasm]. r_1473_24_rvs_complex_formation, no gene assigned.
- KLMA_50139_folding [cell envelope] => r 1474 24 fwd complex [cytoplasm]. r_1474_24_fwd_complex_formation, no gene assigned.
- KLMA_50139_folding [cell envelope] => r 1474 24 rvs complex [cytoplasm]. r_1474_24_rvs_complex_formation, no gene assigned.
- KLMA_50139_folding [cell envelope] => r 1475 23 fwd complex [cytoplasm]. r_1475_23_fwd_complex_formation, no gene assigned.
- KLMA_50139_folding [cell envelope] => r 1475 23 rvs complex [cytoplasm]. r_1475_23_rvs_complex_formation, no gene assigned.
- KLMA_50139_folding [cell envelope] => r 1476 2 fwd complex [cytoplasm]. r_1476_2_fwd_complex_formation, no gene assigned.
- KLMA_50139_folding [cell envelope] => r 1476 2 rvs complex [cytoplasm]. r_1476_2_rvs_complex_formation, no gene assigned.
- 6 ATP [cytoplasm] + 6 H2O [cytoplasm] + KLMA 50144 translocate 3 [cytoplasm] => 6 H+ [cytoplasm] + 6 ADP [cytoplasm] + 6 phosphate [cytoplasm] + KLMA_50144 [endoplasmic reticulum]. KLMA_50144_Post_translation_PSTA_sec_BIP_NEFS_complex, no gene assigned.
- 8 Ubiquitin for Transfer [cytoplasm] + KLMA_50144_misf_G5 [endoplasmic reticulum] => 8 Ubiquitin [cytoplasm] + KLMA 50144 misf G6 [cytoplasm]. KLMA_50144_Survaliancecplx formation of misfoled protein_Yos9p_Hrd1p_Hrd3p, no gene assigned.
- 2 H2O [cytoplasm] + 2 GTP [cytoplasm] + KLMA 50144 mature[Golgi] [Golgi] => 2 H+ [cytoplasm] + 2 phosphate [cytoplasm] + 2 GDP [cytoplasm] + KLMA 50144 mature COPI G1 [cytoplasm]. KLMA 50144 mature GLER COPI formation Arf1p Gea1p Gea2p Rer1p Erd2p Cop1p Sec26p Sec27p Sec21p Ret2p Sec28p Ret3p, no gene assigned.
- KLMA 50144 mature COPI G1 [cytoplasm] => KLMA_50144_mature [endoplasmic reticulum]. KLMA 50144 mature GLER COPI uncoating and fission Rer1p Ret2p Cop1p Sec27p Sec21p Bet1p, no gene assigned.
- H2O [cytoplasm] + KLMA 50177 translocate 3 [cytoplasm] => KLMA_50177 [endoplasmic reticulum] + KLMA_50177_sp [endoplasmic reticulum]. KLMA_50177 Signal peptidase, no gene assigned.
- 14 Glucose(3)Mannose(9)GlucoseNAc(2)-PP-dolichol [endoplasmic reticulum] + KLMA_50177 [endoplasmic reticulum] => 14 dolichyl phosphate[endoplasmic reticulum] + KLMA_50177_G3M9 [endoplasmic reticulum]. KLMA_50177_ERNG_NG_OSTC_complex ER N-glycosylation, no gene assigned.
- KLMA_50177_sp [endoplasmic reticulum] => KLMA 50177 sp [cytoplasm]. KLMA_50177_export sp to cytosol, no gene assigned.
- 8 Ubiquitin for Transfer [cytoplasm] + KLMA_50177_M9_misf_G5 [endoplasmic reticulum] => 8 Ubiquitin [cytoplasm] + KLMA 50177 M9 misf G6 [cytoplasm]. KLMA 50177 M9 ERADM sec Sbh1p Sss1p Ssh1p Cdc48p Ubx2p Ufd1p Npl4p complex, no gene assigned.
- KLMA 50177 M9 misf G6 [cytoplasm] => 28 N-acetyl-alpha-D-glucosamine 1-phosphate [cytoplasm] + 98 D-mannose [endoplasmic reticulum] + KLMA 50177 misfolding [cytoplasm]. KLMA 50177 M9 ERAD sec Dsk2p Rad23p Png1p Uba1p complex, no gene assigned.
- 2 H2O [cytoplasm] + 2 GTP [cytoplasm] + KLMA 50177 M8 GNG G4 mature[Golgi] [Golgi] => 2 H+ [cytoplasm] + 2 phosphate [cytoplasm] + 2 GDP [cytoplasm] + KLMA 50177 M8 GNG G4 mature COPI G1 [cytoplasm]. KLMA 50177 M8 GNG G4 mature GLER COPI formation Arf1p Gea1p Gea2p Rer1p Erd2p Cop1p Sec26p Sec27p Sec21p Ret2p Sec28p Ret3p, no gene assigned.
- KLMA 50177 M8 GNG G4 mature COPI G1 [cytoplasm] => KLMA_50177_mature [endoplasmic reticulum]. KLMA 50177 M8 GNG G4 mature GLER COPI uncoating and fission Rer1p Ret2p Cop1p Sec27p Sec21p Bet1p, no gene assigned.
- KLMA_50177_mature [endoplasmic reticulum] => KLMA_50177_folding [endoplasmic reticulum membrane]. KLMA_50177_M8_GNG_G4_mature_GLER3_final demand, no gene assigned.
- KLMA_50177_folding [endoplasmic reticulum membrane] => r 0377 1 complex [cytoplasm]. r_0377_1_complex_formation, no gene assigned.
- KLMA_50177_folding [endoplasmic reticulum membrane] => r 0379 1 complex [cytoplasm]. r_0379_1_complex_formation, no gene assigned.
- KLMA_50177_folding [endoplasmic reticulum membrane] => r 0380 1 complex [cytoplasm]. r_0380_1_complex_formation, no gene assigned.
- KLMA_50177_folding [endoplasmic reticulum membrane] => r 1200 1 complex [cytoplasm]. r_1200_1_complex_formation, no gene assigned.
- H2O [cytoplasm] + KLMA 50192 translocate 3 [cytoplasm] => KLMA_50192 [endoplasmic reticulum] + KLMA_50192_sp [endoplasmic reticulum]. KLMA_50192 Signal peptidase, no gene assigned.
- KLMA_50192_sp [endoplasmic reticulum] => KLMA 50192 sp [cytoplasm]. KLMA_50192_export sp to cytosol, no gene assigned.
- 8 Ubiquitin for Transfer [cytoplasm] + KLMA_50192_misf_G5 [endoplasmic reticulum] => 8 Ubiquitin [cytoplasm] + KLMA 50192 misf G6 [cytoplasm]. KLMA_50192_Survaliancecplx formation of misfoled protein_Yos9p_Hrd1p_Hrd3p, no gene assigned.
- H2O [cytoplasm] + GTP [cytoplasm] + KLMA 50192 mature[Golgi] [Golgi] => H+ [cytoplasm] + phosphate [cytoplasm] + GDP [cytoplasm] + KLMA_50192_folding [cell envelope]. KLMA 50192 mature LDSV Arf1p Sec3p Sec5p Sec6p Sec8p Sec10p Sec15p Exo70p Exo84p Sec4p Chc1p Clc1p, no gene assigned.
- KLMA_50192_folding [cell envelope] => r 0867 complex [cytoplasm]. r_0867_complex_formation, no gene assigned.
- 6 ATP [cytoplasm] + 6 H2O [cytoplasm] + KLMA 50195 translocate 3 [cytoplasm] => 6 H+ [cytoplasm] + 6 ADP [cytoplasm] + 6 phosphate [cytoplasm] + KLMA_50195 [endoplasmic reticulum]. KLMA_50195_Post_translation_PSTA_sec_BIP_NEFS_complex, no gene assigned.
- 8 Ubiquitin for Transfer [cytoplasm] + KLMA_50195_misf_G5 [endoplasmic reticulum] => 8 Ubiquitin [cytoplasm] + KLMA 50195 misf G6 [cytoplasm]. KLMA_50195_Survaliancecplx formation of misfoled protein_Yos9p_Hrd1p_Hrd3p, no gene assigned.
- H2O [cytoplasm] + GTP [cytoplasm] + KLMA 50195 mature[Golgi] [Golgi] => H+ [cytoplasm] + phosphate [cytoplasm] + GDP [cytoplasm] + KLMA_50195_folding [cell envelope]. KLMA 50195 mature LDSV Arf1p Sec3p Sec5p Sec6p Sec8p Sec10p Sec15p Exo70p Exo84p Sec4p Chc1p Clc1p, no gene assigned.
- KLMA_50195_folding [cell envelope] => r 1223 16 complex [cytoplasm]. r_1223_16_complex_formation, no gene assigned.
- KLMA_50195_folding [cell envelope] => r 1225 16 complex [cytoplasm]. r_1225_16_complex_formation, no gene assigned.
- KLMA_50195_folding [cell envelope] => r 1227 15 complex [cytoplasm]. r_1227_15_complex_formation, no gene assigned.
- KLMA_50195_folding [cell envelope] => r 1229 15 complex [cytoplasm]. r_1229_15_complex_formation, no gene assigned.
- KLMA_50195_folding [cell envelope] => r 1231 15 complex [cytoplasm]. r_1231_15_complex_formation, no gene assigned.
- KLMA_50195_folding [cell envelope] => r 1280 15 complex [cytoplasm]. r_1280_15_complex_formation, no gene assigned.
- KLMA_50195_folding [cell envelope] => r 1287 15 complex [cytoplasm]. r_1287_15_complex_formation, no gene assigned.
- KLMA_50195_folding [cell envelope] => r 1290 15 complex [cytoplasm]. r_1290_15_complex_formation, no gene assigned.
- KLMA_50195_folding [cell envelope] => r 1300 14 complex [cytoplasm]. r_1300_14_complex_formation, no gene assigned.
- KLMA_50195_folding [cell envelope] => r 1302 15 complex [cytoplasm]. r_1302_15_complex_formation, no gene assigned.
- 47 ATP [cytoplasm] + 47 H2O [cytoplasm] + KLMA 50197 translocate 3 [cytoplasm] => 47 H+ [cytoplasm] + 47 ADP [cytoplasm] + 47 phosphate [cytoplasm] + KLMA_50197 [endoplasmic reticulum]. KLMA_50197_Post_translation_PSTA_sec_BIP_NEFS_complex, no gene assigned.
- 8 Ubiquitin for Transfer [cytoplasm] + KLMA_50197_misf_G5 [endoplasmic reticulum] => 8 Ubiquitin [cytoplasm] + KLMA 50197 misf G6 [cytoplasm]. KLMA_50197_Survaliancecplx formation of misfoled protein_Yos9p_Hrd1p_Hrd3p, no gene assigned.
- H2O [cytoplasm] + GTP [cytoplasm] + KLMA 50197 mature[Golgi] [Golgi] => H+ [cytoplasm] + phosphate [cytoplasm] + GDP [cytoplasm] + KLMA_50197_folding [cell envelope]. KLMA 50197 mature LDSV Arf1p Sec3p Sec5p Sec6p Sec8p Sec10p Sec15p Exo70p Exo84p Sec4p Chc1p Clc1p, no gene assigned.
- KLMA_50197_folding [cell envelope] => r 0112 1 fwd complex [cytoplasm]. r_0112_1_fwd_complex_formation, no gene assigned.
- KLMA_50197_folding [cell envelope] => r 0112 1 rvs complex [cytoplasm]. r_0112_1_rvs_complex_formation, no gene assigned.
- KLMA 50231 peptide [cytoplasm] => KLMA 50231 peptide [mitochondrion]. Importing KLMA_50231 into m, no gene assigned.
- KLMA 50231 subunit [mitochondrion] => KLMA 50231 subunit [cytoplasm]. export KLMA_50231 subunit from m, no gene assigned.
- 15 ATP [cytoplasm] + 15 H2O [cytoplasm] + KLMA 50232 translocate 3 [cytoplasm] => 15 H+ [cytoplasm] + 15 ADP [cytoplasm] + 15 phosphate [cytoplasm] + KLMA_50232 [endoplasmic reticulum]. KLMA_50232_Post_translation_PSTA_sec_BIP_NEFS_complex, no gene assigned.
- 8 Ubiquitin for Transfer [cytoplasm] + KLMA_50232_misf_G5 [endoplasmic reticulum] => 8 Ubiquitin [cytoplasm] + KLMA 50232 misf G6 [cytoplasm]. KLMA_50232_Survaliancecplx formation of misfoled protein_Yos9p_Hrd1p_Hrd3p, no gene assigned.
- H2O [cytoplasm] + GTP [cytoplasm] + KLMA 50232 mature[Golgi] [Golgi] => H+ [cytoplasm] + phosphate [cytoplasm] + GDP [cytoplasm] + KLMA_50232_folding [cell envelope]. KLMA 50232 mature LDSV Arf1p Sec3p Sec5p Sec6p Sec8p Sec10p Sec15p Exo70p Exo84p Sec4p Chc1p Clc1p, no gene assigned.
- KLMA_50232_folding [cell envelope] => r 1318 22 complex [cytoplasm]. r_1318_22_complex_formation, no gene assigned.
- KLMA_50232_folding [cell envelope] => r 1319 22 fwd complex [cytoplasm]. r_1319_22_fwd_complex_formation, no gene assigned.
- KLMA_50232_folding [cell envelope] => r 1319 22 rvs complex [cytoplasm]. r_1319_22_rvs_complex_formation, no gene assigned.
- KLMA_50232_folding [cell envelope] => r 1322 12 complex [cytoplasm]. r_1322_12_complex_formation, no gene assigned.
- KLMA_50232_folding [cell envelope] => r 1327 22 complex [cytoplasm]. r_1327_22_complex_formation, no gene assigned.
- KLMA_50232_folding [cell envelope] => r 1330 22 complex [cytoplasm]. r_1330_22_complex_formation, no gene assigned.
- KLMA_50232_folding [cell envelope] => r 1332 17 complex [cytoplasm]. r_1332_17_complex_formation, no gene assigned.
- KLMA_50232_folding [cell envelope] => r 1340 13 complex [cytoplasm]. r_1340_13_complex_formation, no gene assigned.
- KLMA_50232_folding [cell envelope] => r 1342 22 complex [cytoplasm]. r_1342_22_complex_formation, no gene assigned.
- KLMA_50232_folding [cell envelope] => r 1345 16 complex [cytoplasm]. r_1345_16_complex_formation, no gene assigned.
- KLMA_50232_folding [cell envelope] => r 1346 6 fwd complex [cytoplasm]. r_1346_6_fwd_complex_formation, no gene assigned.
- KLMA_50232_folding [cell envelope] => r 1346 6 rvs complex [cytoplasm]. r_1346_6_rvs_complex_formation, no gene assigned.
- KLMA_50232_folding [cell envelope] => r 1354 23 complex [cytoplasm]. r_1354_23_complex_formation, no gene assigned.
- KLMA_50232_folding [cell envelope] => r 1356 21 complex [cytoplasm]. r_1356_21_complex_formation, no gene assigned.
- KLMA_50232_folding [cell envelope] => r 1357 24 complex [cytoplasm]. r_1357_24_complex_formation, no gene assigned.
- KLMA_50232_folding [cell envelope] => r 1359 12 complex [cytoplasm]. r_1359_12_complex_formation, no gene assigned.
- KLMA_50232_folding [cell envelope] => r 1361 23 complex [cytoplasm]. r_1361_23_complex_formation, no gene assigned.
- KLMA_50232_folding [cell envelope] => r 1362 15 complex [cytoplasm]. r_1362_15_complex_formation, no gene assigned.
- KLMA_50232_folding [cell envelope] => r 1363 24 complex [cytoplasm]. r_1363_24_complex_formation, no gene assigned.
- KLMA_50232_folding [cell envelope] => r 1364 22 complex [cytoplasm]. r_1364_22_complex_formation, no gene assigned.
- KLMA_50232_folding [cell envelope] => r 1365 26 complex [cytoplasm]. r_1365_26_complex_formation, no gene assigned.
- KLMA_50232_folding [cell envelope] => r 1367 24 complex [cytoplasm]. r_1367_24_complex_formation, no gene assigned.
- KLMA_50232_folding [cell envelope] => r 1368 22 complex [cytoplasm]. r_1368_22_complex_formation, no gene assigned.
- KLMA_50232_folding [cell envelope] => r 1369 23 complex [cytoplasm]. r_1369_23_complex_formation, no gene assigned.
- KLMA_50232_folding [cell envelope] => r 1370 13 complex [cytoplasm]. r_1370_13_complex_formation, no gene assigned.
- KLMA_50232_folding [cell envelope] => r 1371 23 complex [cytoplasm]. r_1371_23_complex_formation, no gene assigned.
- KLMA_50232_folding [cell envelope] => r 1373 23 complex [cytoplasm]. r_1373_23_complex_formation, no gene assigned.
- KLMA_50232_folding [cell envelope] => r 1374 22 complex [cytoplasm]. r_1374_22_complex_formation, no gene assigned.
- KLMA_50232_folding [cell envelope] => r 1375 23 complex [cytoplasm]. r_1375_23_complex_formation, no gene assigned.
- KLMA_50232_folding [cell envelope] => r 1376 22 complex [cytoplasm]. r_1376_22_complex_formation, no gene assigned.
- KLMA_50232_folding [cell envelope] => r 1377 24 complex [cytoplasm]. r_1377_24_complex_formation, no gene assigned.
- KLMA_50232_folding [cell envelope] => r 1378 24 complex [cytoplasm]. r_1378_24_complex_formation, no gene assigned.
- KLMA_50232_folding [cell envelope] => r 1379 23 complex [cytoplasm]. r_1379_23_complex_formation, no gene assigned.
- KLMA_50232_folding [cell envelope] => r 1391 complex [cytoplasm]. r_1391_complex_formation, no gene assigned.
- KLMA_50232_folding [cell envelope] => r 1401 22 complex [cytoplasm]. r_1401_22_complex_formation, no gene assigned.
- KLMA_50232_folding [cell envelope] => r 1402 22 complex [cytoplasm]. r_1402_22_complex_formation, no gene assigned.
- KLMA_50232_folding [cell envelope] => r 1403 22 complex [cytoplasm]. r_1403_22_complex_formation, no gene assigned.
- KLMA_50232_folding [cell envelope] => r 1420 5 fwd complex [cytoplasm]. r_1420_5_fwd_complex_formation, no gene assigned.
- KLMA_50232_folding [cell envelope] => r 1420 5 rvs complex [cytoplasm]. r_1420_5_rvs_complex_formation, no gene assigned.
- KLMA_50232_folding [cell envelope] => r 1422 5 fwd complex [cytoplasm]. r_1422_5_fwd_complex_formation, no gene assigned.
- KLMA_50232_folding [cell envelope] => r 1422 5 rvs complex [cytoplasm]. r_1422_5_rvs_complex_formation, no gene assigned.
- KLMA_50232_folding [cell envelope] => r 1451 12 fwd complex [cytoplasm]. r_1451_12_fwd_complex_formation, no gene assigned.
- KLMA_50232_folding [cell envelope] => r 1451 12 rvs complex [cytoplasm]. r_1451_12_rvs_complex_formation, no gene assigned.
- KLMA_50232_folding [cell envelope] => r 1453 17 fwd complex [cytoplasm]. r_1453_17_fwd_complex_formation, no gene assigned.
- KLMA_50232_folding [cell envelope] => r 1453 17 rvs complex [cytoplasm]. r_1453_17_rvs_complex_formation, no gene assigned.
- KLMA_50232_folding [cell envelope] => r 1458 18 fwd complex [cytoplasm]. r_1458_18_fwd_complex_formation, no gene assigned.
- KLMA_50232_folding [cell envelope] => r 1458 18 rvs complex [cytoplasm]. r_1458_18_rvs_complex_formation, no gene assigned.
- KLMA_50232_folding [cell envelope] => r 1462 9 fwd complex [cytoplasm]. r_1462_9_fwd_complex_formation, no gene assigned.
- KLMA_50232_folding [cell envelope] => r 1462 9 rvs complex [cytoplasm]. r_1462_9_rvs_complex_formation, no gene assigned.
- KLMA_50232_folding [cell envelope] => r 1463 9 fwd complex [cytoplasm]. r_1463_9_fwd_complex_formation, no gene assigned.
- 17 ATP [cytoplasm] + 17 H2O [cytoplasm] + KLMA 50233 translocate 3 [cytoplasm] => 17 H+ [cytoplasm] + 17 ADP [cytoplasm] + 17 phosphate [cytoplasm] + KLMA_50233 [endoplasmic reticulum]. KLMA_50233_Post_translation_PSTA_sec_BIP_NEFS_complex, no gene assigned.
- 8 Ubiquitin for Transfer [cytoplasm] + KLMA_50233_misf_G5 [endoplasmic reticulum] => 8 Ubiquitin [cytoplasm] + KLMA 50233 misf G6 [cytoplasm]. KLMA_50233_Survaliancecplx formation of misfoled protein_Yos9p_Hrd1p_Hrd3p, no gene assigned.
- H2O [cytoplasm] + GTP [cytoplasm] + KLMA 50233 mature[Golgi] [Golgi] => H+ [cytoplasm] + phosphate [cytoplasm] + GDP [cytoplasm] + KLMA_50233_folding [cell envelope]. KLMA 50233 mature LDSV Arf1p Sec3p Sec5p Sec6p Sec8p Sec10p Sec15p Exo70p Exo84p Sec4p Chc1p Clc1p, no gene assigned.
- KLMA_50233_folding [cell envelope] => r 1415 15 fwd complex [cytoplasm]. r_1415_15_fwd_complex_formation, no gene assigned.
- KLMA_50233_folding [cell envelope] => r 1415 15 rvs complex [cytoplasm]. r_1415_15_rvs_complex_formation, no gene assigned.
- KLMA_50233_folding [cell envelope] => r 1425 17 fwd complex [cytoplasm]. r_1425_17_fwd_complex_formation, no gene assigned.
- KLMA_50233_folding [cell envelope] => r 1425 17 rvs complex [cytoplasm]. r_1425_17_rvs_complex_formation, no gene assigned.